A KEGG organism pathway
Organism: Neisseria meningitidis H44/76 (serogroup B) (Prokaryotes > Bacteria > Betaproteobacteria > Neisseria)
Derived from the reference map by orthology, which does not show that the pathway is active here.

## Reactions
* D-Glucose 1-phosphate => UDP-glucose. UTP + D-Glucose 1-phosphate <=> Diphosphate + UDP-glucose (R00289, EC 2.7.7.9). Catalysed by UTP--glucose-1-phosphate uridylyltransferase: galU (NMBH4476_1552).
* D-Glucose 1-phosphate <=> D-Glucose 6-phosphate (R08639, EC 5.4.2.2). Catalysed by phosphomannomutase / phosphoglucomutase: NMBH4476_1394.
* D-Glucose => D-Glucose 6-phosphate. ATP + D-Glucose <=> ADP + D-Glucose 6-phosphate (R00299, EC 2.7.1.2). Catalysed by glucokinase: glk (NMBH4476_0828).
* beta-D-Glucose 1-phosphate <=> D-Glucose 6-phosphate (R11310, EC 5.4.2.6). Catalysed by beta-phosphoglucomutase: pgmB (NMBH4476_0385).
* D-Glucose 6-phosphate <=> D-Fructose 6-phosphate (R00771, EC 5.3.1.9). Catalysed by glucose-6-phosphate isomerase: NMBH4476_0329, NMBH4476_0830.
* Maltose => D-Glucose + beta-D-Glucose 1-phosphate. Maltose + Orthophosphate <=> D-Glucose + beta-D-Glucose 1-phosphate (R01555, EC 2.4.1.8). Catalysed by maltose phosphorylase: NMBH4476_0384.

The pathway described above: Starch and sucrose metabolism - Neisseria meningitidis H44/76 (serogroup B)
KEGG pathway nmh00500
Class: Metabolism > Carbohydrate metabolism
